Valine, leucine and isoleucine degradation in Yarrowia lipolytica CLIB122
Subsystem of blankName (SysBioChalmers/Yarrowia_Multifactor), a genome-scale metabolic model of Yarrowia lipolytica CLIB122. It holds 6 reactions and 6 genes.

- NAD [mitochondrion] + CoA [mitochondrion] + 4-methyl-2-oxopentanoate [mitochondrion] + 0.833323 prot_standard [cytoplasm] → 3-methylbutanoyl-CoA [mitochondrion] + NADH [mitochondrion] + CO2 [mitochondrion]. 4-methyl-2-oxopentanoate dehydrogenase, no gene assigned.
- 3-methylbutanoyl-CoA [mitochondrion] + FAD [mitochondrion] + 0.393288 prot_Q6C2U7 [cytoplasm] + 0.451557 prot_Q6C806 [cytoplasm] + 0.483988 prot_Q6C8C6 [cytoplasm] + 0.474633 prot_Q6C9S7 [cytoplasm] → 3-methylcrotonyl-CoA [mitochondrion] + FADH2 [mitochondrion]. 3-methylbutanoyl-CoA dehydrogenase;, encoded by YALI0D08690g and YALI0F05038g and YALI0D20768g and YALI0D23815g.
- 3-methylcrotonyl-CoA + bicarbonate + ATP → 3-methylglutaconyl-CoA + ADP + phosphate in the mitochondrion. 3-methylcrotonyl-CoA carboxylase, encoded by YALI0D12573g.
- 3-methylglutaconyl-CoA [mitochondrion] + H2O [mitochondrion] + 1.29724 prot_Q6CEM0 [cytoplasm] → 3-hydroxy-3-methylglutaryl-CoA [mitochondrion]. 3-methylglutaconyl-CoA dehydratase, encoded by YALI0B14619g.
- NAD [mitochondrion] + 3-methyl-2-oxobutanoate [mitochondrion] + CoA [mitochondrion] + 0.223362 prot_Q6C2U7 [cytoplasm] + 0.256455 prot_Q6C806 [cytoplasm] + 0.274874 prot_Q6C8C6 [cytoplasm] + 0.269561 prot_Q6C9S7 [cytoplasm] → 2-methylpropanoyl-CoA [mitochondrion] + NADH [mitochondrion] + CO2 [mitochondrion]. 3-methyl-2-oxopentanoate dehydrogenase, encoded by YALI0D08690g and YALI0F05038g and YALI0D20768g and YALI0D23815g.
- NAD [mitochondrion] + (S)-3-methyl-2-oxopentanoate [mitochondrion] + CoA [mitochondrion] + 0.232919 prot_Q6C2U7 [cytoplasm] + 0.267428 prot_Q6C806 [cytoplasm] + 0.286635 prot_Q6C8C6 [cytoplasm] + 0.281095 prot_Q6C9S7 [cytoplasm] → (S)-2-methylbutanoyl-CoA [mitochondrion] + NADH [mitochondrion] + CO2 [mitochondrion]. (S)3-methyl-2-oxopentanoate dehydrogenase, encoded by YALI0D08690g and YALI0F05038g and YALI0D20768g and YALI0D23815g.

Genes: YALI0D08690g, YALI0F05038g, YALI0D20768g, YALI0D23815g, YALI0D12573g, YALI0B14619g